One subsystem of AGORA2 Escherichia coli DEC11E, a genome-scale metabolic model of Escherichia coli DEC11E, version 2.01: 9 reactions and 9 genes.

1. 1-Phosphatidyl-1D-Myo-Inositol-3, 4-Bisphosphate 4-Phosphohydrolase, EC 3.1.3.66
   H2O + 1-phosphatidyl-1D-myo-inositol 3,4-bisphosphate(5-) => 1-phosphatidyl-1D-myo-inositol 3-phosphate(3-) + phosphate  (cytosol)
   Genes: BD12_RS01635

2. Inositol-1, 4, 5-Trisphosphate 3-Kinase
   ATP + 1D-myo-inositol 1,4,5-trisphosphate(6-) => ADP + H+ + 1D-myo-inositol 1,3,4,5-tetrakisphosphate(8-)  (cytosol)
   Genes: WP_000570563.1 or BD12_RS18675

3. Myo-Inositol 1-Phosphatase, EC 3.1.3.25
   H2O + 1D-myo-inositol 1-phosphate(2-) => myo-inositol + phosphate  (cytosol)
   Genes: BD12_RS10380

4. Inositol-3, 4-Bisphosphate 4-Phosphatase, EC 3.1.3.66
   H2O + 1D-myo-Inositol 3,4-bisphosphate => 1D-myo-inositol 3-phosphate(2-) + phosphate  (cytosol)
   Genes: BD12_RS01635

5. Myo-Inositol 3-Phosphatase, EC 3.1.3.25
   H2O + 1D-myo-inositol 3-phosphate(2-) => myo-inositol + phosphate  (cytosol)
   Genes: BD12_RS10380

6. Myo-Inositol 4-Phosphatase, EC 3.1.3.25
   H2O + 1D-myo-inositol 4-phosphate(2-) => myo-inositol + phosphate  (cytosol)
   Genes: BD12_RS10380

7. myo-Inositol-hexakisphosphate 6-phosphohydrolase
   H2O + myo-inositol hexakisphosphate(12-) <=> myo-inositol 1,3,4,5,6-pentakisphosphate(10-) + phosphate  (cytosol)
   Genes: BD12_RS23360 or WP_001132949.1

8. Phosphatidylinositol-3,4,5-trisphosphate 3-phosphohydrolase
   H2O + 1-phosphatidyl-1D-myo-inositol 3,4,5-trisphosphate(7-) <=> phosphatidylinositol 4,5-bisphosphate + phosphate  (cytosol)
   Genes: WP_000491494.1

9. ATP:1-phosphatidyl-1D-myo-inositol-4-phosphate 5-phosphotransferase
   ATP + 1-phosphatidyl-1D-myo-inositol 4-phosphate(3-) <=> ADP + H+ + phosphatidylinositol 4,5-bisphosphate  (cytosol)
   Genes: WP_000193393.1 or WP_000818618.1

Subsystem: Inositol phosphate metabolism